bin18_SPAdes_re-assembly_contigs.fa_assembly.RAST.mdl (vicru93/Community-scale-metabolic-modelling-in-AD), a genome-scale metabolic model of an organism or community that the file does not name: subsystems with one or two reactions
The model file names no subsystems; reactions are grouped by the subsystem or pathway that their identifiers have in BiGG, VMH, KEGG or MetaCyc, so a group may be only a fragment of its pathway.

1. aminopeptidase, EC 3.4.13.18
   H2O + gly-asp-L <=> Glycine + L-Aspartate  (cytosol)
   Genes: (bin18_SPAdes_re-assembly_contigs.fa_assembly.RAST.CDS.1918_mRNA and bin18_SPAdes_re-assembly_contigs.fa_assembly.RAST.CDS.1918) or (bin18_SPAdes_re-assembly_contigs.fa_assembly.RAST.CDS.244_mRNA and bin18_SPAdes_re-assembly_contigs.fa_assembly.RAST.CDS.244)
2. methionyl aminopeptidase
   H2O + gly-glu-L <=> L-Glutamate + Glycine  (cytosol)
   Genes: (bin18_SPAdes_re-assembly_contigs.fa_assembly.RAST.CDS.1918_mRNA and bin18_SPAdes_re-assembly_contigs.fa_assembly.RAST.CDS.1918) or (bin18_SPAdes_re-assembly_contigs.fa_assembly.RAST.CDS.244_mRNA and bin18_SPAdes_re-assembly_contigs.fa_assembly.RAST.CDS.244)
Subsystem: Amino Acid Metabolism

1. sn-glycerol 3-phosphate:ubiquinone-8 oxidoreductase, EC 1.1.5.3, 1.1.99.5
   Glycerol-3-phosphate + Ubiquinone-8 => Glycerone-phosphate + Ubiquinol-8  (cytosol)
   Genes: bin18_SPAdes_re-assembly_contigs.fa_assembly.RAST.CDS.1468 and bin18_SPAdes_re-assembly_contigs.fa_assembly.RAST.CDS.1468_mRNA
2. anaerobic glycerol-3-phosphate dehydrogenase, EC 1.1.5.3, 1.1.99.5
   Glycerol-3-phosphate + 2-Demethylmenaquinone 8 => Glycerone-phosphate + 2-Demethylmenaquinol 8  (cytosol)
   Genes: bin18_SPAdes_re-assembly_contigs.fa_assembly.RAST.CDS.1468 and bin18_SPAdes_re-assembly_contigs.fa_assembly.RAST.CDS.1468_mRNA
Subsystem: glycerol-3-phosphate to cytochrome bo oxidase electron transfer

1. D-arabinose-5-phosphate aldose-ketose-isomerase, EC 5.3.1.13
   D-Arabinose5-phosphate <=> D-Ribulose5-phosphate  (cytosol)
   Genes: bin18_SPAdes_re-assembly_contigs.fa_assembly.RAST.CDS.480_mRNA and bin18_SPAdes_re-assembly_contigs.fa_assembly.RAST.CDS.480
Subsystem: superpathway of (Kdo)2-lipid A biosynthesis

1. heptosyltransferase I (LPS core synthesis), EC 2.4.-.-
   3 H+ + kdo2-lipid a + ADP-L-glycero-D-manno-heptose <=> ADP + heptosyl-kdo2-lipidA  (cytosol)
   Genes: bin18_SPAdes_re-assembly_contigs.fa_assembly.RAST.CDS.741
2. heptosyltransferase II (LPS core synthesis), EC 2.-.-.-
   ADP-L-glycero-D-manno-heptose + heptosyl-kdo2-lipidA <=> ADP + heptosyl-heptosyl-kdo2-lipidA  (cytosol)
   Genes: bin18_SPAdes_re-assembly_contigs.fa_assembly.RAST.CDS.941 and bin18_SPAdes_re-assembly_contigs.fa_assembly.RAST.CDS.941_mRNA and bin18_SPAdes_re-assembly_contigs.fa_assembly.RAST.CDS.2202 and bin18_SPAdes_re-assembly_contigs.fa_assembly.RAST.CDS.2202_mRNA
Subsystem: Lipid A-core biosynthesis (E. coli K-12)

1. ATP:acetate phosphotransferase, EC 2.7.2.1, 2.7.2.15
   ATP + Acetate <=> ADP + Acetylphosphate  (cytosol)
   Genes: bin18_SPAdes_re-assembly_contigs.fa_assembly.RAST.CDS.1097_mRNA and bin18_SPAdes_re-assembly_contigs.fa_assembly.RAST.CDS.1097
2. acetyl-CoA:phosphate acetyltransferase, EC 2.3.1.8
   Phosphate + Acetyl-CoA <=> CoA + Acetylphosphate  (cytosol)
   Genes: bin18_SPAdes_re-assembly_contigs.fa_assembly.RAST.CDS.2110 and bin18_SPAdes_re-assembly_contigs.fa_assembly.RAST.CDS.2284
Subsystem: Taurine and hypotaurine metabolism

1. Transport of cytidine, extracellular
   H+ [extracellular space] + Cytidine [extracellular space] <=> H+ [cytosol] + Cytidine [cytosol]
   Genes: bin18_SPAdes_re-assembly_contigs.fa_assembly.RAST.CDS.1855_mRNA and bin18_SPAdes_re-assembly_contigs.fa_assembly.RAST.CDS.1855
Subsystem: Transport, periplasmatic

1. acetaldehyde:NAD+ oxidoreductase (CoA-acetylating), EC 1.2.1.10
   NAD + CoA + Acetaldehyde <=> NADH + Acetyl-CoA + H+  (cytosol)
   Genes: bin18_SPAdes_re-assembly_contigs.fa_assembly.RAST.CDS.295 and bin18_SPAdes_re-assembly_contigs.fa_assembly.RAST.CDS.1976 and bin18_SPAdes_re-assembly_contigs.fa_assembly.RAST.CDS.2269 and bin18_SPAdes_re-assembly_contigs.fa_assembly.RAST.CDS.1976_mRNA and bin18_SPAdes_re-assembly_contigs.fa_assembly.RAST.CDS.295_mRNA and bin18_SPAdes_re-assembly_contigs.fa_assembly.RAST.CDS.2269_mRNA
2. L-Phenylalanine:2-oxoglutarate aminotransferase, EC 2.6.1.58, 2.6.1.1, 2.6.1.57, 2.6.1.9, 2.6.1.5
   2-Oxoglutarate + L-Phenylalanine <=> L-Glutamate + Phenylpyruvate  (cytosol)
   Genes: (bin18_SPAdes_re-assembly_contigs.fa_assembly.RAST.CDS.1294_mRNA and bin18_SPAdes_re-assembly_contigs.fa_assembly.RAST.CDS.333 and bin18_SPAdes_re-assembly_contigs.fa_assembly.RAST.CDS.624_mRNA and bin18_SPAdes_re-assembly_contigs.fa_assembly.RAST.CDS.624 and bin18_SPAdes_re-assembly_contigs.fa_assembly.RAST.CDS.1294 and bin18_SPAdes_re-assembly_contigs.fa_assembly.RAST.CDS.333_mRNA) or (bin18_SPAdes_re-assembly_contigs.fa_assembly.RAST.CDS.195 and bin18_SPAdes_re-assembly_contigs.fa_assembly.RAST.CDS.195_mRNA)
Subsystem: Phenylalanine metabolism

1. ATP:L-selenomethione S-adenosyltransferase, EC 2.5.1.6
   H2O + ATP + Selenomethionine => Phosphate + PPi + H+ + Se-Adenosylselenomethionine  (cytosol)
   Genes: bin18_SPAdes_re-assembly_contigs.fa_assembly.RAST.CDS.1421_mRNA and bin18_SPAdes_re-assembly_contigs.fa_assembly.RAST.CDS.1421
Subsystem: Selenoamino acid metabolism

1. L-Aspartate-4-semialdehyde hydro-lyase (adding pyruvate and cyclizing), EC 4.2.1.52
   Pyruvate + L-Aspartate4-semialdehyde => 2 H2O + H+ + Dihydrodipicolinate  (cytosol)
   Genes: bin18_SPAdes_re-assembly_contigs.fa_assembly.RAST.CDS.1799_mRNA and bin18_SPAdes_re-assembly_contigs.fa_assembly.RAST.CDS.1799
Subsystem: L-lysine biosynthesis I

1. Sedoheptulose 1,7-bisphosphate D-glyceraldehyde-3-phosphate-lyase, EC 4.1.2.-, 4.1.2.13
   Sedoheptulose 1,7-bisphosphate <=> Glycerone-phosphate + D-Erythrose4-phosphate  (cytosol)
   Genes: bin18_SPAdes_re-assembly_contigs.fa_assembly.RAST.CDS.1460_mRNA and bin18_SPAdes_re-assembly_contigs.fa_assembly.RAST.CDS.1460
2. D-Fructose 6-phosphate:D-glyceraldehyde-3-phosphate glycolaldehyde transferase, EC 2.2.1.1
   D-fructose-6-phosphate + Glyceraldehyde3-phosphate <=> D-Xylulose5-phosphate + D-Erythrose4-phosphate  (cytosol)
   Genes: (bin18_SPAdes_re-assembly_contigs.fa_assembly.RAST.CDS.1386_mRNA and bin18_SPAdes_re-assembly_contigs.fa_assembly.RAST.CDS.1386) or (bin18_SPAdes_re-assembly_contigs.fa_assembly.RAST.CDS.1385 and bin18_SPAdes_re-assembly_contigs.fa_assembly.RAST.CDS.1385_mRNA)
Subsystem: Carbon fixation in photosynthetic organisms

1. guanylate kinase (GMP:dATP)
   H+ + dATP + GMP <=> GDP + dADP  (cytosol)
   Genes: bin18_SPAdes_re-assembly_contigs.fa_assembly.RAST.CDS.1474 and bin18_SPAdes_re-assembly_contigs.fa_assembly.RAST.CDS.1474_mRNA
Subsystem: Purine and Pyrimidine Biosynthesis

1. murein D,D-carboxypeptidase (murein5p4p) (periplasm), EC 3.4.16.4
   H2O + two linked disacharide pentapeptide and tetrapeptide murein units (uncrosslinked, middle of chain) <=> D-Alanine + two linked disacharide tetrapeptide murein units (uncrosslinked, middle of chain)  (cytosol)
   Genes: bin18_SPAdes_re-assembly_contigs.fa_assembly.RAST.CDS.1590 and bin18_SPAdes_re-assembly_contigs.fa_assembly.RAST.CDS.1590_mRNA
2. murein D,D-carboxypeptidase (murein5px4p) (periplasm), EC 3.4.16.4
   H2O + two disacharide linked murein units, pentapeptide crosslinked tetrapeptide (A2pm->D-ala) (middle of chain) <=> D-Alanine + two disacharide linked murein units, tetrapeptide corsslinked tetrapeptide (A2pm->D-ala) (middle of chain)  (cytosol)
   Genes: bin18_SPAdes_re-assembly_contigs.fa_assembly.RAST.CDS.1590 and bin18_SPAdes_re-assembly_contigs.fa_assembly.RAST.CDS.1590_mRNA
Subsystem: Murein Biosynthesis

1. Superoxide:superoxide oxidoreductase, EC 1.15.1.1
   O2 + H2O2 => 2 H+ + 2 O2-  (cytosol)
   Genes: bin18_SPAdes_re-assembly_contigs.fa_assembly.RAST.CDS.1957_mRNA and bin18_SPAdes_re-assembly_contigs.fa_assembly.RAST.CDS.1957
Subsystem: superoxide radicals degradation

1. L-Lysine 2,3-aminomutase, EC 5.4.3.2
   L-Lysine <=> L-beta-Lysine  (cytosol)
   Genes: bin18_SPAdes_re-assembly_contigs.fa_assembly.RAST.CDS.70 and bin18_SPAdes_re-assembly_contigs.fa_assembly.RAST.CDS.1675_mRNA and bin18_SPAdes_re-assembly_contigs.fa_assembly.RAST.CDS.70_mRNA and bin18_SPAdes_re-assembly_contigs.fa_assembly.RAST.CDS.1675
2. 6-Amino-2-oxohexanoate cyclation
   2-Oxo-6-aminocaproate => H2O + H+ + delta1-Piperideine-2-carboxylate  (cytosol)
Subsystem: Lysine degradation

1. polyphosphate kinase, EC 2.7.4.1
   ATP + Phosphate <=> ADP + PPi  (cytosol)
   Genes: bin18_SPAdes_re-assembly_contigs.fa_assembly.RAST.CDS.580 and bin18_SPAdes_re-assembly_contigs.fa_assembly.RAST.CDS.580_mRNA
2. polyphosphate kinase, EC 2.7.4.1
   ATP + PPi + H+ <=> ADP + Triphosphate  (cytosol)
   Genes: bin18_SPAdes_re-assembly_contigs.fa_assembly.RAST.CDS.580 and bin18_SPAdes_re-assembly_contigs.fa_assembly.RAST.CDS.580_mRNA
Subsystem: Respiration

1. Farnesyl diphosphate:Isopentenyl diphosphate farnesyl cistransferase, EC 2.5.1.-
   Isopentenyldiphosphate + Farnesyldiphosphate => PPi + H+ + trans,trans,cis-Geranylgeranyl diphosphate  (cytosol)
   Genes: bin18_SPAdes_re-assembly_contigs.fa_assembly.RAST.CDS.1374 and bin18_SPAdes_re-assembly_contigs.fa_assembly.RAST.CDS.1374_mRNA
Subsystem: rubber biosynthesis

1. acyl-CoA dehydrogenase (hexadecanoyl-CoA)
   NADH + H+ + (2E)-Hexadecenoyl-CoA => NAD + Palmitoyl-CoA  (cytosol)
   Genes: bin18_SPAdes_re-assembly_contigs.fa_assembly.RAST.CDS.1555_mRNA and bin18_SPAdes_re-assembly_contigs.fa_assembly.RAST.CDS.1555
Subsystem: Lipids

1. fatty-acid--CoA ligase (hexadecenoate), peroxisomal
   ATP + CoA + hexadecenoate => PPi + AMP + Hexadecenoyl-CoA  (cytosol)
   Genes: bin18_SPAdes_re-assembly_contigs.fa_assembly.RAST.CDS.1740 and bin18_SPAdes_re-assembly_contigs.fa_assembly.RAST.CDS.1544 and bin18_SPAdes_re-assembly_contigs.fa_assembly.RAST.CDS.1544_mRNA and bin18_SPAdes_re-assembly_contigs.fa_assembly.RAST.CDS.1740_mRNA
2. fatty-acid--CoA ligase (octadecenoate)
   ATP + CoA + octadecenoate => PPi + AMP + Octadecenoyl-CoA  (cytosol)
   Genes: bin18_SPAdes_re-assembly_contigs.fa_assembly.RAST.CDS.1740 and bin18_SPAdes_re-assembly_contigs.fa_assembly.RAST.CDS.1544 and bin18_SPAdes_re-assembly_contigs.fa_assembly.RAST.CDS.1544_mRNA and bin18_SPAdes_re-assembly_contigs.fa_assembly.RAST.CDS.1740_mRNA
Subsystem: Fatty acid activation

1. rxn11040, EC 1.1.1.343, 1.1.1.44
   NAD + 6-Phospho-D-gluconate => NADH + CO2 + D-Ribulose5-phosphate  (cytosol)
   Genes: bin18_SPAdes_re-assembly_contigs.fa_assembly.RAST.CDS.1023 and bin18_SPAdes_re-assembly_contigs.fa_assembly.RAST.CDS.328 and bin18_SPAdes_re-assembly_contigs.fa_assembly.RAST.CDS.328_mRNA and bin18_SPAdes_re-assembly_contigs.fa_assembly.RAST.CDS.1023_mRNA and bin18_SPAdes_re-assembly_contigs.fa_assembly.RAST.CDS.2191_mRNA and bin18_SPAdes_re-assembly_contigs.fa_assembly.RAST.CDS.2191
Subsystem: heterolactic fermentation

1. 4-fumarylacetoacetate fumarylhydrolase, EC 3.7.1.2
   H+ + Fumarate + Acetoacetate <=> H2O + Fumarylacetoacetate  (cytosol)
   Genes: bin18_SPAdes_re-assembly_contigs.fa_assembly.RAST.CDS.1686 and bin18_SPAdes_re-assembly_contigs.fa_assembly.RAST.CDS.1686_mRNA
Subsystem: Tyrosine metabolism

1. Acetoacetate:CoA ligase (AMP-forming), EC 6.2.1.16
   ATP + CoA + Acetoacetate => PPi + AMP + H+ + Acetoacetyl-CoA  (cytosol)
   Genes: bin18_SPAdes_re-assembly_contigs.fa_assembly.RAST.CDS.1740 and bin18_SPAdes_re-assembly_contigs.fa_assembly.RAST.CDS.1544 and bin18_SPAdes_re-assembly_contigs.fa_assembly.RAST.CDS.1544_mRNA and bin18_SPAdes_re-assembly_contigs.fa_assembly.RAST.CDS.1740_mRNA
Subsystem: Butanoate metabolism

1. D-lactate dehydrogenase, EC 1.1.2.4, 1.1.5.-, 1.1.-.-
   D-Lactate + Ubiquinone-8 => Pyruvate + Ubiquinol-8  (cytosol)
   Genes: bin18_SPAdes_re-assembly_contigs.fa_assembly.RAST.CDS.753 and bin18_SPAdes_re-assembly_contigs.fa_assembly.RAST.CDS.753_mRNA
Subsystem: superpathway of methylglyoxal degradation

1. 10-Formyltetrahydrofolate amidohydrolase, EC 3.5.1.10
   H2O + 10-Formyltetrahydrofolate => Formate + H+ + Tetrahydrofolate  (cytosol)
   Genes: bin18_SPAdes_re-assembly_contigs.fa_assembly.RAST.CDS.1381_mRNA and bin18_SPAdes_re-assembly_contigs.fa_assembly.RAST.CDS.1381
2. 2-Phosphoglycolate phosphohydrolase, EC 3.1.3.18
   H2O + 2-Phosphoglycolate => Phosphate + Glycolate  (cytosol)
   Genes: bin18_SPAdes_re-assembly_contigs.fa_assembly.RAST.CDS.175 and bin18_SPAdes_re-assembly_contigs.fa_assembly.RAST.CDS.175_mRNA
Subsystem: Glyoxylate and dicarboxylate metabolism

1. hydrogen:NADP+ oxidoreductase, EC 1.12.1.3
   NADP + H2 => NADPH + H+  (cytosol)
   Genes: bin18_SPAdes_re-assembly_contigs.fa_assembly.RAST.CDS.2205 and bin18_SPAdes_re-assembly_contigs.fa_assembly.RAST.CDS.2205_mRNA
Subsystem: hydrogen oxidation III (anaerobic, NADP)

1. butanoyl-CoA:acetyl-CoA C-butanoyltransferase, EC 2.3.1.16, 2.3.1.9
   Acetyl-CoA + Butyryl-CoA <=> CoA + 3-Oxohexanoyl-CoA  (cytosol)
   Genes: bin18_SPAdes_re-assembly_contigs.fa_assembly.RAST.CDS.1737_mRNA and bin18_SPAdes_re-assembly_contigs.fa_assembly.RAST.CDS.1737
2. fatty-acyl-CoA synthase (n-C18:0CoA)
   2 NADPH + 3 H+ + Malonyl-CoA + Palmitoyl-CoA => H2O + 2 NADP + CoA + CO2 + strcoa  (cytosol)
Subsystem: Fatty acid elongation

1. trans-2-hexenoyl-CoA  reductase (NAD+), EC 1.3.1.44
   NADH + H+ + (2E)-Hexenoyl-CoA => NAD + Hexanoyl-CoA  (cytosol)
   Genes: bin18_SPAdes_re-assembly_contigs.fa_assembly.RAST.CDS.1555_mRNA and bin18_SPAdes_re-assembly_contigs.fa_assembly.RAST.CDS.1555
Subsystem: pyruvate fermentation to hexanol (engineered)

1. L-aspartate 1-carboxy-lyase (beta-alanine-forming), EC 4.1.1.11, 4.1.1.15
   L-Aspartate + H+ => CO2 + beta-Alanine  (cytosol)
   Genes: bin18_SPAdes_re-assembly_contigs.fa_assembly.RAST.CDS.1678_mRNA and bin18_SPAdes_re-assembly_contigs.fa_assembly.RAST.CDS.1678
2. (R)-Pantoate:beta-alanine ligase (AMP-forming), EC 6.3.2.1
   ATP + beta-Alanine + Pantoate => PPi + AMP + 2 H+ + PAN  (cytosol)
   Genes: bin18_SPAdes_re-assembly_contigs.fa_assembly.RAST.CDS.803 and bin18_SPAdes_re-assembly_contigs.fa_assembly.RAST.CDS.803_mRNA
Subsystem: beta-Alanine metabolism

1. acyl-coenzyme A ligase, EC 6.2.1.3
   ATP + CoA + ocdca => PPi + AMP + H+ + strcoa  (cytosol)
   Genes: bin18_SPAdes_re-assembly_contigs.fa_assembly.RAST.CDS.1740 and bin18_SPAdes_re-assembly_contigs.fa_assembly.RAST.CDS.1544 and bin18_SPAdes_re-assembly_contigs.fa_assembly.RAST.CDS.1544_mRNA and bin18_SPAdes_re-assembly_contigs.fa_assembly.RAST.CDS.1740_mRNA
2. acyl-coenzyme A ligase, EC 6.2.1.3
   ATP + CoA + Myristic acid => PPi + AMP + H+ + Myristoyl-CoA  (cytosol)
   Genes: bin18_SPAdes_re-assembly_contigs.fa_assembly.RAST.CDS.1740 and bin18_SPAdes_re-assembly_contigs.fa_assembly.RAST.CDS.1544 and bin18_SPAdes_re-assembly_contigs.fa_assembly.RAST.CDS.1544_mRNA and bin18_SPAdes_re-assembly_contigs.fa_assembly.RAST.CDS.1740_mRNA
Subsystem: long-chain fatty acid activation

1. UDPglucose:D-glucose-6-phosphate 1-alpha-D-glucosyltransferase, EC 2.4.1.15
   UDP-glucose + D-glucose-6-phosphate <=> UDP + Trehalose 6-phosphate  (cytosol)
   Genes: bin18_SPAdes_re-assembly_contigs.fa_assembly.RAST.CDS.1124_mRNA and bin18_SPAdes_re-assembly_contigs.fa_assembly.RAST.CDS.1124
Subsystem: trehalose biosynthesis I

1. adenylate kinase (Inorganic triphosphate)
   AMP + Triphosphate <=> ADP + PPi  (cytosol)
   Genes: bin18_SPAdes_re-assembly_contigs.fa_assembly.RAST.CDS.1919_mRNA and bin18_SPAdes_re-assembly_contigs.fa_assembly.RAST.CDS.1919
Subsystem: Nucleotide Metabolism

1. acyl-[acyl-carrier-protein] synthetase  (n-C10:0), EC 6.2.1.20
   ATP + Decanoate + ACP => PPi + AMP + H+ + Decanoyl-ACP  (cytosol)
   Genes: bin18_SPAdes_re-assembly_contigs.fa_assembly.RAST.CDS.11_mRNA and bin18_SPAdes_re-assembly_contigs.fa_assembly.RAST.CDS.11
Subsystem: 9-decynoate biosynthesis

1. dTDP-4-amino-4,6-dideoxy-D-galactose:2-oxoglutarate aminotransferase, EC 2.6.1.-, 2.6.1.33, 2.6.1.59
   2-Oxoglutarate + dTDP-4-amino-4,6-dideoxy-D-galactose <=> L-Glutamate + dTDP-4-oxo-6-deoxy-D-glucose  (cytosol)
   Genes: bin18_SPAdes_re-assembly_contigs.fa_assembly.RAST.CDS.373_mRNA and bin18_SPAdes_re-assembly_contigs.fa_assembly.RAST.CDS.373
Subsystem: enterobacterial common antigen biosynthesis

1. D-glucose-6-phosphate:NADP+ 1-oxidoreductase, EC 1.1.1.49, 1.1.1.363
   NADP + D-glucose-6-phosphate => NADPH + H+ + 6-phospho-D-glucono-1-5-lactone  (cytosol)
   Genes: bin18_SPAdes_re-assembly_contigs.fa_assembly.RAST.CDS.1021_mRNA and bin18_SPAdes_re-assembly_contigs.fa_assembly.RAST.CDS.1021
Subsystem: pentose phosphate pathway (oxidative branch) I

1. Nucleoside triphosphate pyrophosphorylase (dttp), EC 3.6.1.-
   H2O + TTP => PPi + 2 H+ + dTMP  (cytosol)
   Genes: bin18_SPAdes_re-assembly_contigs.fa_assembly.RAST.CDS.1136 and bin18_SPAdes_re-assembly_contigs.fa_assembly.RAST.CDS.1136_mRNA
2. ATP aminohydrolase, EC 3.5.4.18
   H2O + ATP + H+ => NH3 + ITP  (cytosol)
Subsystem: Nucleotide Salvage Pathway

1. propanal:NAD+ oxidoreductase (CoA-acylating), EC 1.2.1.87, 1.2.1.-
   NAD + CoA + Propanal <=> NADH + H+ + Propionyl-CoA  (cytosol)
   Genes: bin18_SPAdes_re-assembly_contigs.fa_assembly.RAST.CDS.967 and bin18_SPAdes_re-assembly_contigs.fa_assembly.RAST.CDS.967_mRNA
Subsystem: Xylene degradation

1. Hydrogen:NAD+ oxidoreductase, EC 1.12.1.5, 1.12.1.2
   NAD + H2 => NADH + H+  (cytosol)
   Genes: bin18_SPAdes_re-assembly_contigs.fa_assembly.RAST.CDS.790 and bin18_SPAdes_re-assembly_contigs.fa_assembly.RAST.CDS.790_mRNA
Subsystem: hydrogen oxidation II (aerobic, NAD)

1. pyruvate:NAD+ 2-oxidoreductase (CoA-acetylating), EC 1.2.1.-, 1.2.4.1, 1.8.1.4, 2.3.1.12
   NAD + CoA + Pyruvate => NADH + CO2 + Acetyl-CoA  (cytosol)
   Genes: bin18_SPAdes_re-assembly_contigs.fa_assembly.RAST.CDS.384 and bin18_SPAdes_re-assembly_contigs.fa_assembly.RAST.CDS.384_mRNA
Subsystem: pyruvate fermentation to acetate and lactate I

1. F(1)-ATPase, EC 3.6.3.14, 7.1.2.2
   ADP [cytosol] + Phosphate [cytosol] + 4 H+ [extracellular space] <=> H2O [cytosol] + ATP [cytosol] + 3 H+ [cytosol]
   Genes: bin18_SPAdes_re-assembly_contigs.fa_assembly.RAST.CDS.2077 and bin18_SPAdes_re-assembly_contigs.fa_assembly.RAST.CDS.2077_mRNA
Subsystem: ATP biosynthesis

1. thiamin phosphate synthase, EC 2.5.1.3
   2 H+ + 4-Amino-2-methyl-5-diphosphomethylpyrimidine + (2R,5Z)-4-methyl-5-[2-(phosphonatooxy)ethylidene]-2,5-dihydro-1,3-thiazole-2-carboxylate => CO2 + PPi + Thiamine phosphate  (cytosol)
   Genes: bin18_SPAdes_re-assembly_contigs.fa_assembly.RAST.CDS.702 and bin18_SPAdes_re-assembly_contigs.fa_assembly.RAST.CDS.702_mRNA
Subsystem: thiamine diphosphate biosynthesis I (E. coli)

1. adenylyltransferase and sulfurtransferase MOCS3, EC 2.7.7.80
   PPi + Carboxyadenylated-MPT-synthases => ATP + MPT-Synthases [c0]  (cytosol)
   Genes: bin18_SPAdes_re-assembly_contigs.fa_assembly.RAST.CDS.1851 and bin18_SPAdes_re-assembly_contigs.fa_assembly.RAST.CDS.1851_mRNA
Subsystem: molybdenum cofactor biosynthesis

1. NADPH-thioredoxin reductase, EC 1.8.1.9
   NADP + Red-Thioredoxin <=> NADPH + H+ + Ox-Thioredoxin  (cytosol)
   Genes: bin18_SPAdes_re-assembly_contigs.fa_assembly.RAST.CDS.1158 and bin18_SPAdes_re-assembly_contigs.fa_assembly.RAST.CDS.1158_mRNA
Subsystem: thioredoxin pathway

1. maltodextrin phosphorylase, EC 2.4.1.1
   Phosphate + Maltotetraose <=> Glucose-1-phosphate + Amylotriose  (cytosol)
   Genes: bin18_SPAdes_re-assembly_contigs.fa_assembly.RAST.CDS.1130_mRNA and bin18_SPAdes_re-assembly_contigs.fa_assembly.RAST.CDS.1130
Subsystem: glycogen degradation I

1. cysteine:[ThiI sulfur-carrier protein]-L-cysteine sulfurtransferase desulfurase
   L-Cysteine + Sulfur-Carrier-Proteins-ThiI => L-Alanine + C15812  (cytosol)
   Genes: bin18_SPAdes_re-assembly_contigs.fa_assembly.RAST.CDS.1774_mRNA and bin18_SPAdes_re-assembly_contigs.fa_assembly.RAST.CDS.2275 and bin18_SPAdes_re-assembly_contigs.fa_assembly.RAST.CDS.1774 and bin18_SPAdes_re-assembly_contigs.fa_assembly.RAST.CDS.1808
Subsystem: thiazole component of thiamine diphosphate biosynthesis I

1. rxn02989
   2-Amino-3-carboxymuconate semialdehyde => H2O + Quinolinate  (cytosol)
Subsystem: Tryptophan metabolism

1. O2 transport via diffusion
   O2 [extracellular space] => O2 [cytosol]
2. ethanol transport via diffusion (extracellular to periplasm)
   Ethanol [cytosol] <=> Ethanol [extracellular space]
Subsystem: Transport, Mitochondrial

1. L-2-amino-3-oxobutanoate decarboxylation (spontaneous)
   H+ + L-2-Amino-acetoacetate => CO2 + Aminoacetone  (cytosol)
Subsystem: aminopropanol phosphate biosynthesis II

1. CO2 transporter via diffusion
   CO2 [extracellular space] <=> CO2 [cytosol]
2. CoA transporter
   CoA [extracellular space] => CoA [cytosol]
Subsystem: Transport, Nuclear

1. RXN-8243
   H2O2 + 2-Oxo-6-aminocaproate => H2O + CO2 + 5-Aminopentanoate  (cytosol)
Subsystem: L-lysine degradation VII

1. diaminopimelate dehydrogenase
   NADPH + NH3 + 2 H+ + tetrahydrodipicolinate => NADP + meso-2,6-Diaminopimelate  (cytosol)
Subsystem: Threonine and Lysine Metabolism

1. 3-isopropylmalate dehydrogenase
   NAD + 2-Isopropylmalate => NADH + CO2 + 4MOP  (cytosol)
Subsystem: Valine, leucine, and isoleucine metabolism

1. trans-hexaprenyltranstransferase, EC 2.5.1.30, 2.5.1.-
   all-trans-Hexaprenyl diphosphate + Isopentenyldiphosphate => PPi + H+ + all-trans-Heptaprenyl diphosphate  (cytosol)
Subsystem: Teichoic acid biosynthesis

1. acyl-CoA:sn-glycerol-3-phosphate 1-O-acyltransferase, EC 2.3.1.15
   Glycerol-3-phosphate + strcoa => CoA + 1-octadecanoyl-sn-glycerol 3-phosphate  (cytosol)
Subsystem: superpathway of phospholipid biosynthesis I (bacteria)

1. hexadecenoyl-coa cis-trans isomerization, EC 5.3.3.8
   Hexadecenoyl-CoA => H+ + (2E)-Hexadecenoyl-CoA  (cytosol)
Subsystem: Fatty acid oxidation

1. acetyl-CoA:acetoacetyl-CoA C-acetyltransferase (thioester-hydrolysing, carboxymethyl-forming), EC 4.1.3.5, 2.3.3.10
   H2O + Acetyl-CoA + Acetoacetyl-CoA => CoA + H+ + HMG-CoA  (cytosol)
2. succinyl-CoA:acetoacetate CoA-transferase, EC 2.8.3.5
   Succinate + Acetoacetyl-CoA => Succinyl-CoA + Acetoacetate  (cytosol)
Subsystem: Synthesis and degradation of ketone bodies

1. Fatty acid oxidation (n-C16:1)
   7 NADH + PPi + AMP + 8 Acetyl-CoA + 2 H+ + 6 FADH2 => 7 H2O + ATP + 7 NAD + 8 CoA + 6 FAD + hexadecenoate  (cytosol)
Subsystem: Fatty Acid Metabolism

1. Adenosine 3',5'-bisphosphate 3'-phosphohydrolase, EC 3.1.3.7
   H2O + Adenosine 3-5-bisphosphate => Phosphate + AMP  (cytosol)
Subsystem: Cysteine Metabolism

1. geranylgeranyl-diphosphate:isopentenyl-diphosphate transtransferase, EC 2.5.1.81
   Isopentenyldiphosphate + Geranylgeranyl diphosphate => pendp + PPi + H+  (cytosol)
Subsystem: ophiobolin F biosynthesis

1. PPTT, EC 2.5.1.33, 2.5.1.-
   Isopentenyldiphosphate + pendp => PPi + H+ + all-trans-Hexaprenyl diphosphate  (cytosol)
Subsystem: Quinone Biosynthesis